Path2Models BMID000000141068: Phenylalanine, tyrosine and tryptophan biosynthesis
Organism: Bacillus cereus (strain ZK / E33L)
31 reactions and 41 genes.
The model assigns no subsystems; reactions are grouped by the KEGG pathway of their KEGG reaction, so a group may be only a fragment of its pathway. Arrows are two-way because the pipeline did not curate directions.

- H2O + D-glyceraldehyde 3-phosphate + L-tryptophan zwitterion ⇌ L-serine + (1S,2R)-1-C-(indol-3-yl)glycerol 3-phosphate(2-) in the intracellular. L-serine hydro-lyase [adding 1-C-(indol-3-yl)glycerol 3-phosphate; L-tryptophan and glyceraldehyde-3-phosphate-forming] (EC 4.2.1.20), encoded by BCZK1135 or BCZK1136 or MetaCyc_GHG7_1216_MONOMER or MetaCyc_GHG7_1217_MONOMER.
- indole + D-glyceraldehyde 3-phosphate ⇌ (1S,2R)-1-C-(indol-3-yl)glycerol 3-phosphate(2-) in the intracellular. (1S,2R)-1-C-(indol-3-yl)glycerol 3-phosphate D-glyceraldehyde-3-phosphate-lyase (EC 4.1.2.8, 4.2.1.20), encoded by BCZK1136 or MetaCyc_GHG7_1216_MONOMER or MetaCyc_GHG7_1217_MONOMER.
- H(+) + 1-(2-carboxylatophenylamino)-1-deoxy-D-ribulose 5-phosphate(3-) ⇌ CO(2) + H2O + (1S,2R)-1-C-(indol-3-yl)glycerol 3-phosphate(2-) in the intracellular. 1-(2-Carboxyphenylamino)-1-deoxy-D-ribulose-5-phosphate carboxy-lyase(cyclizing) (EC 4.1.1.48), encoded by BCZK1133 or MetaCyc_GHG7_1214_MONOMER.
- H(+) + prephenate ⇌ CO(2) + H2O + keto-phenylpyruvate in the intracellular. prephenate hydro-lyase (decarboxylating; phenylpyruvate-forming) (EC 1.3.1.12, 4.2.1.51, 4.2.1.91), encoded by BCZK4179 or MetaCyc_GHG7_4240_MONOMER.
- H(+) + L-arogenate(1-) ⇌ CO(2) + H2O + L-phenylalanine in the intracellular. L-arogenate hydro-lyase (decarboxylating; L-phenylalanine-forming) (EC 4.2.1.51, 4.2.1.91), encoded by BCZK4179.
- prephenate + NAD(+) ⇌ NADH(2-) + CO(2) + 3-(4-hydroxyphenyl)pyruvate in the intracellular. Prephenate:NAD+ oxidoreductase(decarboxylating) (EC 1.3.1.12, 1.3.1.43, 1.3.1.52), encoded by BCZK2674 or MetaCyc_GHG7_2742_MONOMER.
- 2-oxoglutarate + L-tyrosine zwitterion ⇌ 3-(4-hydroxyphenyl)pyruvate + L-glutamate in the intracellular. L-tyrosine:2-oxoglutarate aminotransferase (EC 2.6.1.1, 2.6.1.5, 2.6.1.57, 2.6.1.9), encoded by BCZK1427 or BCZK1400 or BCZK2675.
- CO(2) + 3-(4-hydroxyphenyl)pyruvate + NADPH ⇌ NADP(+) + prephenate in the intracellular. Prephenate:NADP+ oxidoreductase(decarboxylating) (EC 1.3.1.13, 1.3.1.43), encoded by BCZK2674.
- H(+) + NADPH + 3-Dehydroshikimate ⇌ NADP(+) + shikimate in the intracellular. Shikimate:NADP+ 3-oxidoreductase (EC 1.1.1.25, 1.1.1.282), encoded by BCZK4080 or MetaCyc_GHG7_4141_MONOMER.
- H(+) + 3-phosphoshikimate + ADP ⇌ ATP + shikimate in the intracellular. ATP:shikimate 3-phosphotransferase (EC 2.7.1.71), encoded by BCZK3987 or MetaCyc_GHG7_4048_MONOMER.
- 3-Dehydroshikimate + pyrroloquinoline quinol(3-) ⇌ pyrroloquinoline quinone + shikimate in the intracellular. Shikimate:pyrroloquinoline-quinone 3-oxidoreductase (EC 1.1.5.8, 1.1.99.25), encoded by BCZK4080.
- H(+) + NADH(2-) + 3-Dehydroshikimate ⇌ shikimate + NAD(+) in the intracellular. shikimate:NAD+ 3-oxidoreductase (EC 1.1.1.-, 1.1.1.25, 1.1.1.282), encoded by BCZK4080.
- H2O + NAD(+) + L-phenylalanine ⇌ H(+) + NADH(2-) + NH4(+) + keto-phenylpyruvate in the intracellular. L-phenylalanine:NAD+ oxidoreductase (deaminating) (EC 1.4.1.20, 1.4.1.9), encoded by BCZK1400 or BCZK1427 or BCZK2675.
- H(+) + anthranilate + H2O + pyruvate ⇌ NH4(+) + chorismate(2-) in the intracellular. chorismate pyruvate-lyase (amino-accepting; anthranilate-forming) (EC 4.1.3.27), encoded by BCZK1130 or BCZK1131.
- chorismate(2-) + phosphate ⇌ 5-O-(1-carboxylatovinyl)-3-phosphonatoshikimate in the intracellular. 5-O-(1-Carboxyvinyl)-3-phosphoshikimate phosphate-lyase (chorismate-forming) (EC 4.2.3.5), encoded by BCZK1398 or BCZK2676 or MetaCyc_GHG7_1478_MONOMER or MetaCyc_GHG7_2744_MONOMER.
- 3-phosphoshikimate + phosphoenolpyruvate ⇌ 5-O-(1-carboxylatovinyl)-3-phosphonatoshikimate + phosphate in the intracellular. Phosphoenolpyruvate:3-phosphoshikimate 5-O-(1-carboxyvinyl)-transferase (EC 2.5.1.19), encoded by BCZK2673 or MetaCyc_GHG7_2741_MONOMER.
- H(+) + anthranilate + pyruvate + L-glutamate ⇌ chorismate(2-) + L-glutamine zwitterion in the intracellular. Chorismate pyruvate-lyase (amino-accepting) (EC 4.1.3.27), encoded by BCZK1130 or BCZK1131 or MetaCyc_GHG7_75_MONOMER or MetaCyc_GHG7_1211_MONOMER.
- chorismate(2-) ⇌ prephenate in the intracellular. Chorismate pyruvatemutase (EC 5.4.99.5), encoded by BCZK2677 or MetaCyc_GHG7_2745_MONOMER.
- H2O + dioxygen + L-phenylalanine ⇌ NH4(+) + keto-phenylpyruvate + hydrogen peroxide in the intracellular. L-Phenylalanine:oxygen oxidoreductase (deaminating) (EC 1.4.3.2), encoded by BCZK1400 or BCZK1427 or BCZK2675.
- H(+) + H2O + dioxygen + L-tyrosine zwitterion ⇌ H(+) + NH4(+) + 3-(4-hydroxyphenyl)pyruvate + hydrogen peroxide in the intracellular. L-Tyrosine:oxygen oxidoreductase (deaminating) (EC 1.4.3.2), encoded by BCZK1400 or BCZK1427 or BCZK2675.
- pyruvate + L-tyrosine zwitterion ⇌ 3-(4-hydroxyphenyl)pyruvate + L-alanine zwitterion in the intracellular. L-tyrosine:pyruvate aminotransferase (EC 2.6.1.58), encoded by BCZK1400 or BCZK1427 or BCZK2675.
- pyruvate + L-phenylalanine ⇌ keto-phenylpyruvate + L-alanine zwitterion in the intracellular. L-phenylalanine:pyruvate aminotransferase (EC 2.6.1.58), encoded by BCZK1400 or BCZK1427 or BCZK2675.
- 2-oxoglutarate + L-phenylalanine ⇌ keto-phenylpyruvate + L-glutamate in the intracellular. L-Phenylalanine:2-oxoglutarate aminotransferase (EC 2.6.1.1, 2.6.1.24, 2.6.1.42, 2.6.1.5, 2.6.1.57, 2.6.1.58, 2.6.1.60, 2.6.1.7, 2.6.1.9), encoded by BCZK1400 or BCZK2675 or BCZK1427 or MetaCyc_GHG7_1506_MONOMER or MetaCyc_GHG7_2695_MONOMER.
- 5,6,7,8-tetrahydrobiopterin + dioxygen + L-phenylalanine ⇌ H2O + D-erythro-7,8-dihydrobiopterin + L-tyrosine zwitterion in the intracellular. L-Phenylalanine,tetrahydrobiopterin:oxygen oxidoreductase (4-hydroxylating) (EC 1.14.16.1), encoded by BCZK4102.
- H2O + L-tryptophan zwitterion ⇌ indole + L-serine in the intracellular. L-serine hydro-lyase (adding indole; L-tryptophan-forming) (EC 4.2.1.122, 4.2.1.20), encoded by BCZK1135 or BCZK1136 or MetaCyc_GHG7_1216_MONOMER or MetaCyc_GHG7_1217_MONOMER.
- H2O + D-erythrose 4-phosphate(2-) + phosphoenolpyruvate ⇌ 7-phospho-2-dehydro-3-deoxy-D-arabino-heptonate + phosphate in the intracellular. Phosphoenolpyruvate:D-erythrose-4-phosphate C-(1-carboxyvinyl)transferase (phosphate hydrolysing, 2-carboxy-2-oxoethyl-forming) (EC 2.5.1.54, 4.1.2.15), encoded by BCZK2677.
- (-)-3-dehydroquinate + phosphate ⇌ 7-phospho-2-dehydro-3-deoxy-D-arabino-heptonate in the intracellular. 2-Dehydro-3-deoxy-D-arabino-heptonate 7-phosphate phosphate-lyase (cyclyzing) (EC 4.2.3.4, 4.6.1.3), encoded by BCZK1399 or MetaCyc_GHG7_1479_MONOMER.
- anthranilate + 5-phosphoribosyl diphosphate ⇌ diphosphate(3-) + N-(5-phosphonato-beta-D-ribosyl)anthranilate in the intracellular. N-(5-Phospho-D-ribosyl)anthranilate:pyrophosphate phosphoribosyl-transferase (EC 2.4.2.18), encoded by BCZK1132 or MetaCyc_GHG7_1213_MONOMER.
- N-(5-phosphonato-beta-D-ribosyl)anthranilate ⇌ 1-(2-carboxylatophenylamino)-1-deoxy-D-ribulose 5-phosphate(3-) in the intracellular. N-(5-Phospho-beta-D-ribosyl)anthranilate ketol-isomerase (EC 5.3.1.24), encoded by BCZK1134 or MetaCyc_GHG7_1215_MONOMER.
- H2O + 3-Dehydroshikimate ⇌ (-)-3-dehydroquinate in the intracellular. 3-Dehydroquinate hydro-lyase (EC 4.2.1.10), encoded by BCZK3952 or MetaCyc_GHG7_4013_MONOMER.
- 3-Dehydroshikimate ⇌ H2O + 3,4-dihydroxybenzoate in the intracellular. 3-dehydroshikimate hydro-lyase (EC 4.2.1.118), encoded by BCZK1800.

Genes: BCZK1135, BCZK1136, MetaCyc_GHG7_1216_MONOMER, MetaCyc_GHG7_1217_MONOMER, BCZK1427, BCZK1400, BCZK2675, MetaCyc_GHG7_1506_MONOMER, MetaCyc_GHG7_2695_MONOMER, BCZK4102, BCZK2677, BCZK1398, BCZK2676, MetaCyc_GHG7_1478_MONOMER, MetaCyc_GHG7_2744_MONOMER, BCZK1133, MetaCyc_GHG7_1214_MONOMER, BCZK1134, MetaCyc_GHG7_1215_MONOMER, BCZK1132, MetaCyc_GHG7_1213_MONOMER, BCZK1130, BCZK1131, MetaCyc_GHG7_75_MONOMER, MetaCyc_GHG7_1211_MONOMER, MetaCyc_GHG7_2745_MONOMER, BCZK4179, MetaCyc_GHG7_4240_MONOMER, BCZK2674, MetaCyc_GHG7_2742_MONOMER, BCZK2673, MetaCyc_GHG7_2741_MONOMER, BCZK3987, MetaCyc_GHG7_4048_MONOMER, BCZK4080, MetaCyc_GHG7_4141_MONOMER, BCZK3952, MetaCyc_GHG7_4013_MONOMER, BCZK1399, MetaCyc_GHG7_1479_MONOMER, BCZK1800